Butanoate metabolism in Enterococcus faecalis B1843
Subsystem of AGORA2 Enterococcus faecalis B1843, a genome-scale metabolic model of Enterococcus faecalis B1843, version 2.01. It holds 3 reactions and 2 genes.

reaction | equation | compartment | EC | gene rule | PMID
ACLDC: acetolactate decarboxylase | (S)-2-Acetolactate + proton => (R)-Acetoin + Carbon dioxide | cytosol | 4.1.1.5 | S9M_RS09995 | -
ACTNDH: acetoin dehydrogenase complex | (R)-Acetoin + Coenzyme A + Nicotinamide adenine dinucleotide <=> Acetaldehyde + Acetyl-CoA + proton + Nicotinamide adenine dinucleotide - reduced | cytosol | 2.3.1.190 | - | -
BUTKr: Butyrate kinase, reversible | ATP + Butyrate <=> ADP + Butanoyl phosphate | cytosol | 2.7.2.7 | S9M_RS12150 | -